D-Glutamine and D-glutamate metabolism in Bacteroides sp. CAG:530 (metagenomic species pangenome msp_0190)
Subsystem of Gut microbiome atlas model msp_0190, a genome-scale metabolic model of Bacteroides sp. CAG:530 (metagenomic species pangenome msp_0190). It holds 4 reactions.
The model file names no subsystems; reactions are grouped by the subsystem or pathway that their identifiers have in BiGG, VMH, KEGG or MetaCyc, so a group may be only a fragment of its pathway.

1. L-Glutamate racemase, EC 5.1.1.3
   L-Glutamate <=> D-Glutamate  (cytosol)

2. UDP-N-acetylmuramoyl-L-alanine:D-glutamate ligase(ADP-forming), EC 6.3.2.9
   ATP + D-Glutamate + UDP-N-acetylmuramoyl-L-alanine => ADP + Phosphate + H+ + UDP-N-acetylmuramoyl-L-alanyl-D-glutamate  (cytosol)

3. D-Glutamine amidohydrolase, EC 3.5.1.2, 3.5.1.35, 3.5.1.38
   H2O + D-Glutamine => NH3 + D-Glutamate  (cytosol)

4. UDP-N-acetylmuramate:L-alanine ligase (ADP-forming), EC 6.3.2.8
   ATP + L-Alanine + UDP-MurNAc => ADP + Phosphate + H+ + UDP-N-acetylmuramoyl-L-alanine  (cytosol)